Triacylglycerol Metabolism TG(12:0/14:0/25:0) (SMP0006930, PW007788)

Organism: Saccharomyces cerevisiae
Category: Metabolite Pathway / Metabolic

Description:
A triglyceride (TG, triacylglycerol, TAG, or triacylglyceride) is an ester derived from glycerol and three fatty acids. The biosynthesis of triacylglycerol is localized to the endoplasmic reticulum membrane and starts with glycerol 3-phosphate reacting with acyl-CoA through a glycerol-3-phosphate O-acyltransferase resulting in the release of lysophosphatidic acid (LPA). This, in turn, reacts with an acyl-CoA through a lipase complex resulting in the release of CoA and phosphatidic acid. Phosphatidic acid reacts with water through a phosphatidic acid phosphohydrolase 1 resulting in the release of a phosphate and a diacylglycerol. This reaction can be reversed through a CTP-dependent diacylglycerol kinase. The diacylglycerol reacts in the endoplasmic reticulum with an acyl-CoA through a diacylglycerol O-acyltransferase resulting in the release of coenzyme A and a triacylglycerol. Triacylglycerol metabolism begins with a reaction with water through lipase resulting in the release of a fatty acid, hydrogen ion, and a diacylglycerol. Diacylglycerol then reacts with a lipase 3 resulting in the release of a fatty acid and a monoacylglycerol. Monoacylglycerol reacts with monoglyceride lipase resulting in the release of a fatty acid in glycerol.

Reactions and transport:
1. long-chain fatty acyl-CoA + Glycerol 3-phosphate => Coenzyme A + LPA(12:0/0:0); enzyme: glycerol-3-phosphate O-acyltransferase / dihydroxyacetone phosphate acyltransferase (GPT2); EC 2.3.1.15,2.3.1.42
2. long-chain fatty acyl-CoA + LPA(12:0/0:0) => Coenzyme A + PA(12:0/14:0); enzyme: oleoyl-CoA: lysophosphatidate acyltransferase (LOA1, ALE1, TGL4, SLC1, TGL5); EC 2.3.1.23,2.3.1.51
3. Water + PA(12:0/14:0) => DG(12:0/14:0/0:0) + Phosphate; enzyme: Phosphatidic acid phosphohydrolase 1 (PAH1); EC 3.1.3.4
4. DG(12:0/14:0/0:0) + long-chain fatty acyl-CoA => Coenzyme A + TG(12:0/14:0/25:0); enzyme: Diacylglycerol O-acyltransferase 1 (DGA1); EC 2.3.1.20,2.3.1.22
5. Water + TG(12:0/14:0/25:0) => DG(12:0/14:0/0:0) + Hydrogen Ion + Fatty Acid; enzyme: triacylglycerol lipase complex (TGL3, TGL4, TGL5, TGL1, TGL2); EC 3.1.1.13
6. DG(12:0/14:0/0:0) + Water => Palmitic acid + MG(25:0/0:0/0:0) + Hydrogen Ion; enzyme: Lipase 3 (TGL3); EC 3.1.1.3
7. DG(12:0/14:0/0:0) + MG(25:0/0:0/0:0) => TG(12:0/14:0/25:0)
8. Water + MG(25:0/0:0/0:0) => Glycerol + Palmitic acid + Hydrogen Ion; enzyme: Monoglyceride lipase (YJU3); EC 3.1.1.23
9. DG(12:0/14:0/0:0) + Cytidine triphosphate => CDP + Hydrogen Ion + PA(12:0/14:0); enzyme: CTP-dependent diacylglycerol kinase 1 (DGK1); EC 2.7.1.174
10. long-chain fatty acyl-CoA + Glycerol 3-phosphate => Coenzyme A + LPA(12:0/0:0); enzyme: Glycerol-3-phosphate O-acyltransferase (GPT2, SCT1); EC 2.3.1.15,2.3.1.42

Proteins:
Lipase 3 (TGL3, P40308); Lipase 2 (TGL2, P54857); Lipase 5 (TGL5, Q12043); Lipase 4 (TGL4, P36165); Diacylglycerol O-acyltransferase 1 (DGA1, Q08650); Sterol esterase TGL1 (TGL1, P34163); Monoglyceride lipase (YJU3, P28321); Glycerol-3-phosphate O-acyltransferase 2 (GPT2, P36148); Glycerol-3-phosphate O-acyltransferase 1 (SCT1, P32784); acyl-CoA:lyso-phospholipid acyltransferase (ALE1, Q08548); Probable 1-acyl-sn-glycerol-3-phosphate acyltransferase (SLC1, P33333); Lysophosphatidic acid:oleoyl-CoA acyltransferase 1 (LOA1, Q06508); glycerol-3-phosphate O-acyltransferase / dihydroxyacetone phosphate acyltransferase (GPT2, P36148); CTP-dependent diacylglycerol kinase 1 (DGK1, Q12382); Phosphatidic acid phosphohydrolase 1 (PAH1, P32567)

Metabolites:
CDP; Coenzyme A; Cytidine triphosphate; DG(12:0/14:0/0:0); Fatty Acid; Glycerol; Glycerol 3-phosphate; Hydrogen Ion; LPA(12:0/0:0); MG(25:0/0:0/0:0); PA(12:0/14:0); Palmitic acid; Phosphate; TG(12:0/14:0/25:0); Water; long-chain fatty acyl-CoA

References:
PMID 10515935, PMID 16916618, PMID 16267052, PMID 22345606, PMID 11544256, PMID 8196765, PMID 24374639, PMID 7608137, PMID 1332308, PMID 9169874, PMID 8972579, PMID 8203164, PMID 8408076, PMID 9169867